Model Exported from COBRA Toolbox (emilpaulitz/PCM): MetaCyc:inosine-5'-phosphate biosynthesis II
Organism: Arabidopsis thaliana
5 reactions and 3 genes.

reaction | equation | compartment | EC | gene rule | PMID
IMP 1,2-hydrolase (decyclizing) | H2O, water + Inosine 5-Monophosphate <-> 5-Formamidoimidazole-4-carboxamide ribotide | chloroplast | 3.5.4.10 | Lj0g3v0249449.1 or Lj0g3v0249449.2 | -
1-(5-phospho-D-ribosyl)-5-amino-4-imidazolecarboxylate carboxy-lyase | H+, proton + 5-amino-1-(5-phosphonato-D-ribosyl)imidazolium-4-carboxylate <-> CO2, carbon dioxide + 5-Aminoimidazole ribonucleotide | chloroplast | 4.1.1.21 | Lj0g3v0078859.2 | -
PIMCAR carboxy-lyase | CO2, carbon dioxide + 5-Aminoimidazole ribonucleotide -> H+, proton + 5-amino-1-(5-phosphonato-D-ribosyl)imidazolium-4-carboxylate | chloroplast | 4.1.1.21 | Lj0g3v0078859.2 | -
SAICAR synthetase | Adenosine 5-triphosphate + Aspartate + 5-amino-1-(5-phosphonato-D-ribosyl)imidazolium-4-carboxylate -> Adenosine 5-diphosphate + Orthophosphate + 2 H+, proton + (2S)-2-[5-amino-1-(5-O-phosphonato-beta-D-ribosyl)imidazole-4-carboxamido]succinate | chloroplast | 6.3.2.6 | - | -
1-(5'-phosphoribosyl)-5-amino-4-(N-succinocarboxamide)-imidazole AMP-lyase | (2S)-2-[5-amino-1-(5-O-phosphonato-beta-D-ribosyl)imidazole-4-carboxamido]succinate -> Fumarate + 5-amino-1-(5-phospho-D-ribosyl)imidazole-4-carboxamide | chloroplast | 4.3.2.2 | - | -

Genes: Lj0g3v0249449.1, Lj0g3v0249449.2, Lj0g3v0078859.2